SRR9275288.asm1 (Gibbons-Lab/2021_microbiome_course_data): Starch and sucrose metabolism
Organism: an organism or community that the file does not name
13 reactions and 13 genes.
The model file names no subsystems; reactions are grouped by the subsystem or pathway that their identifiers have in BiGG, VMH, KEGG or MetaCyc, so a group may be only a fragment of its pathway.

reaction | equation | compartment | EC | gene rule | PMID
Beta-glucosidase | Cellobiose + H2O <=> 2 D-Glucose | cytosol | 3.2.1.21, 3.2.1.74 | k141_43_37 or k141_43_43 | -
Maltose 6  phosphate glucosidase | H2O + Maltose 6'-phosphate <=> D-Glucose 6-phosphate + D-Glucose | cytosol | 3.2.1.122 | - | -
Beta-glucoside kinase | ATP + Cellobiose + H2O => ADP + D-Glucose 6-phosphate + D-Glucose + H+ | cytosol | - | k141_23_239 | -
FFSD_2 | H2O + Sucrose 6-phosphate => Beta-D-fructose + D-Glucose 6-phosphate | cytosol | - | k141_39_340 | -
RXN-12960 | ATP + Maltose <=> ADP + H+ + Alpha-maltose 1-phosphate | cytosol | - | k141_5_10 | -
Maltosyltransferase  4 units specific | 2 Alpha-maltose 1-phosphate => Glycogen 4 units linear glucan + 2 Phosphate | cytosol | - | k141_21_60 | -
1 4 alpha glucan branching enzyme  glyg4n   bglyg4n | Glycogen 4 units linear glucan => Branching glycogen 4 units | cytosol | - | k141_41_13 | -
Glycogen phosphorylase  4 units | Branching glycogen 4 units + 4 Phosphate => 4 D-Glucose 1-phosphate | cytosol | - | k141_24_39 | -
Glycogen debranching enzyme  bglyg4n   glyg4n | Branching glycogen 4 units => Glycogen 4 units linear glucan | cytosol | - | k141_41_30 | -
Glycogen phosphorylase  4 units | Glycogen 4 units linear glucan + 4 Phosphate => 4 D-Glucose 1-phosphate | cytosol | - | k141_24_39 | -
Isoamylase | Branching glycogen 4 units + H2O => Maltotetraose | cytosol | - | k141_41_30 | -
Alpha glucosidase | H2O + Maltose => 2 D-Glucose | cytosol | 3.2.1.20 | k141_23_223 or k141_31_2 or k141_31_37 | -
MNXR86162 | Maltose + Phosphate => H2O + Maltose 6'-phosphate | cytosol | - | k141_24_63 | -